Pathway: Butanoate metabolism - Rhizobium sp. WYJ-E13
KEGG pathway rhiw00650
Organism: Rhizobium sp. WYJ-E13 (Prokaryotes > Bacteria > Alphaproteobacteria > Rhizobium)
The steps and any description are KEGG's general ones. This genome's genes are matched to them by orthology.
Class: Metabolism > Carbohydrate metabolism

GABA (gamma-Aminobutyrate) shunt (module M00027, partly present):
Step 1: L-Glutamate => 4-Aminobutanoate. Reaction R00261. No gene is listed for this step.
Step 2: 4-Aminobutanoate <=> Succinate semialdehyde. 4-Aminobutanoate + 2-Oxoglutarate <=> Succinate semialdehyde + L-Glutamate (R01648, EC 2.6.1.19). Catalysed by 4-aminobutyrate aminotransferase / (S)-3-amino-2-methylpropionate transaminase / 5-aminovalerate transaminase: KQ933_28355.
Step 3: Succinate semialdehyde => Succinate. Succinate semialdehyde + NAD+ + H2O <=> Succinate + NADH + H+ (R00713, EC 1.2.1.16). Catalysed by succinate-semialdehyde dehydrogenase / glutarate-semialdehyde dehydrogenase: KQ933_15240, KQ933_21910, KQ933_26885, KQ933_29445, KQ933_30470. Alternatively: Succinate semialdehyde + NADP+ + H2O <=> Succinate + NADPH + H+ (R00714, EC 1.2.1.16, 1.2.1.79). Catalysed by succinate-semialdehyde dehydrogenase / glutarate-semialdehyde dehydrogenase: KQ933_15240, KQ933_21910, KQ933_26885, KQ933_29445, KQ933_30470.

Further reactions:
Acetyl-CoA <=> Acetoacetyl-CoA. 2 Acetyl-CoA <=> CoA + Acetoacetyl-CoA (R00238, EC 2.3.1.9). Catalysed by acetyl-CoA C-acetyltransferase: KQ933_00955, KQ933_19030, KQ933_24255, KQ933_33165.
Acetoacetate <=> (R)-3-Hydroxybutanoate. (R)-3-Hydroxybutanoate + NAD+ <=> Acetoacetate + NADH + H+ (R01361, EC 1.1.1.30). Catalysed by 3-hydroxybutyrate dehydrogenase: KQ933_14085, KQ933_22310.
Acetoacetate => Acetoacetyl-CoA. ATP + Acetoacetate + CoA <=> AMP + Diphosphate + Acetoacetyl-CoA (R01357, EC 6.2.1.16). Catalysed by acetoacetyl-CoA synthetase: KQ933_01640, KQ933_33155.
Succinate <=> Fumarate. Quinone + Succinate <=> Hydroquinone + Fumarate (R02164, EC 1.3.5.1). Catalysed by succinate dehydrogenase flavoprotein subunit: sdhA (KQ933_18325); succinate dehydrogenase iron-sulfur subunit: KQ933_18320; succinate dehydrogenase cytochrome b subunit: sdhC (KQ933_18335); succinate dehydrogenase membrane anchor subunit: sdhD (KQ933_18330).
(R)-Malate <=> Pyruvate. (R)-Malate + NAD+ <=> Pyruvate + CO2 + NADH + H+ (R00215, EC 1.1.1.83). Catalysed by tartrate dehydrogenase/decarboxylase / D-malate dehydrogenase: KQ933_26890, KQ933_30465.
Pyruvate => (S)-2-Acetolactate. (S)-2-Acetolactate + CO2 <=> 2 Pyruvate (R00226, EC 2.2.1.6). Catalysed by acetolactate synthase I/II/III large subunit: KQ933_08525, KQ933_11440, KQ933_12315, KQ933_12825, KQ933_21765, KQ933_33220; acetolactate synthase I/III small subunit: ilvN (KQ933_12310).
(R)-Acetoin <=> (R,R)-Butane-2,3-diol. (R,R)-Butane-2,3-diol + NAD+ <=> (R)-Acetoin + NADH + H+ (R02946, EC 1.1.1.4). Catalysed by meso-butanediol dehydrogenase / (S,S)-butanediol dehydrogenase / diacetyl reductase: KQ933_22720, KQ933_28165.
Diacetyl => (R)-Acetoin. (R)-Acetoin + NAD+ <=> Diacetyl + NADH + H+ (R02855, EC 1.1.1.303). Catalysed by meso-butanediol dehydrogenase / (S,S)-butanediol dehydrogenase / diacetyl reductase: KQ933_22720, KQ933_28165.
Diacetyl => (S)-Acetoin. Diacetyl + NADH + H+ <=> (S)-Acetoin + NAD+ (R09078, EC 1.1.1.304). Catalysed by meso-butanediol dehydrogenase / (S,S)-butanediol dehydrogenase / diacetyl reductase: KQ933_22720, KQ933_28165.
(S)-Acetoin <=> (S,S)-Butane-2,3-diol. (S,S)-Butane-2,3-diol + NAD+ <=> (S)-Acetoin + NADH + H+ (R03707, EC 1.1.1.76). Catalysed by meso-butanediol dehydrogenase / (S,S)-butanediol dehydrogenase / diacetyl reductase: KQ933_22720, KQ933_28165.
Butanoyl-CoA => Crotonoyl-CoA. Butanoyl-CoA + FAD <=> FADH2 + Crotonoyl-CoA (R01175, EC 1.3.8.1). Catalysed by butyryl-CoA dehydrogenase: KQ933_24260.
Crotonoyl-CoA <=> (S)-3-Hydroxybutanoyl-CoA. (S)-3-Hydroxybutanoyl-CoA <=> Crotonoyl-CoA + H2O (R03026, EC 4.2.1.17). Catalysed by enoyl-CoA hydratase: KQ933_21530; 3-hydroxyacyl-CoA dehydrogenase / enoyl-CoA hydratase / 3-hydroxybutyryl-CoA epimerase: KQ933_00960.
(S)-3-Hydroxybutanoyl-CoA <=> Acetoacetyl-CoA. (S)-3-Hydroxybutanoyl-CoA + NAD+ <=> Acetoacetyl-CoA + NADH + H+ (R01975, EC 1.1.1.35). Catalysed by 3-hydroxyacyl-CoA dehydrogenase / enoyl-CoA hydratase / 3-hydroxybutyryl-CoA epimerase: KQ933_00960.
(S)-3-Hydroxybutanoyl-CoA <=> Acetoacetyl-CoA. (S)-3-Hydroxybutanoyl-CoA + NADP+ <=> Acetoacetyl-CoA + NADPH + H+ (R01976, EC 1.1.1.157). Catalysed by 3-hydroxybutyryl-CoA dehydrogenase: KQ933_17820.
(S)-3-Hydroxybutanoyl-CoA <=> (R)-3-Hydroxybutanoyl-CoA (R03276, EC 5.1.2.3). Catalysed by 3-hydroxyacyl-CoA dehydrogenase / enoyl-CoA hydratase / 3-hydroxybutyryl-CoA epimerase: KQ933_00960.
(R)-3-Hydroxybutanoyl-CoA <=> Acetoacetyl-CoA. (R)-3-Hydroxybutanoyl-CoA + NADP+ <=> Acetoacetyl-CoA + NADPH + H+ (R01977, EC 1.1.1.36). Catalysed by acetoacetyl-CoA reductase: KQ933_19025.
(R)-3-Hydroxybutanoyl-CoA <=> Poly-beta-hydroxybutyrate. n (R)-3-Hydroxybutanoyl-CoA <=> Poly-beta-hydroxybutyrate + n CoA (R04254, EC 2.3.1.304). Catalysed by poly[(R)-3-hydroxyalkanoate] polymerase subunit PhaC: phaC (KQ933_06385).
Poly-beta-hydroxybutyrate <=> (R)-3-((R)-3-Hydroxybutanoyloxy)butanoate. Poly-beta-hydroxybutyrate + H2O <=> Poly[(R)-3-hydroxybutanoate]x + (R)-3-((R)-3-Hydroxybutanoyloxy)butanoate (R05118, EC 3.1.1.75). Catalysed by poly(3-hydroxybutyrate) depolymerase: phaZ (KQ933_19650).
Succinyl-CoA <=> Succinate. Succinyl-CoA + Acetate <=> Acetyl-CoA + Succinate (R10343, EC 2.8.3.18). Catalysed by succinyl-CoA:acetate CoA-transferase: KQ933_23645.
meso-2,3-Butanediol <=> (R)-Acetoin. meso-2,3-Butanediol + NAD+ <=> (R)-Acetoin + NADH + H+ (R10505, EC 1.1.1.-). Catalysed by meso-butanediol dehydrogenase / (S,S)-butanediol dehydrogenase / diacetyl reductase: KQ933_22720, KQ933_28165.
